Tyrosine, Tryptophan, and Phenylalanine Metabolism in an organism or community that the file does not name
Subsystem of E_coli_K12_iJO1366 (ankueken/SCC), a genome-scale metabolic model of an organism or community that the file does not name. It holds 72 reactions and 23 genes.

1. anthranilate phosphoribosyltransferase_k1, EC 2.4.2.18
   Anthranilate [cytosol] + 5-Phospho-alpha-D-ribose 1-diphosphate [cytosol] + Enzyme_GPR_965 => Enzyme_GPR_965_complex
   Genes: b1263

2. anthranilate phosphoribosyltransferase_k1, EC 2.4.2.18
   Enzyme_GPR_965_complex => Anthranilate [cytosol] + 5-Phospho-alpha-D-ribose 1-diphosphate [cytosol] + Enzyme_GPR_965
   Genes: b1263

3. anthranilate phosphoribosyltransferase_k2, EC 2.4.2.18
   Enzyme_GPR_965_complex => Diphosphate [cytosol] + N-(5-Phospho-D-ribosyl)anthranilate [cytosol] + Enzyme_GPR_965
   Genes: b1263

4. phosphoribosylanthranilate isomerase (irreversible)_k1, EC 5.3.1.24
   N-(5-Phospho-D-ribosyl)anthranilate [cytosol] + Enzyme_GPR_964 => Enzyme_GPR_964_complex
   Genes: b1262

5. indole-3-glycerol-phosphate synthase_k1, EC 4.1.1.48
   Enzyme_GPR_964_complex => 1-(2-Carboxyphenylamino)-1-deoxy-D-ribulose 5-phosphate [cytosol] + H+ [cytosol] + Enzyme_GPR_964
   Genes: b1262

6. indole-3-glycerol-phosphate synthase_k1, EC 4.1.1.48
   1-(2-Carboxyphenylamino)-1-deoxy-D-ribulose 5-phosphate [cytosol] + H+ [cytosol] + Enzyme_GPR_964 => Enzyme_GPR_964_complex
   Genes: b1262

7. indole-3-glycerol-phosphate synthase_k2, EC 4.1.1.48
   Enzyme_GPR_964_complex => C'-(3-Indolyl)-glycerol 3-phosphate [cytosol] + CO2 [cytosol] + H2O [cytosol] + Enzyme_GPR_964
   Genes: b1262

8. tryptophan synthase (indoleglycerol phosphate)_k1, EC 4.2.1.20
   C'-(3-Indolyl)-glycerol 3-phosphate [cytosol] + L-Serine [cytosol] + Enzyme_GPR_143 => Enzyme_GPR_143_complex
   Genes: b1260 and b1261

9. tryptophan synthase (indoleglycerol phosphate)_k1, EC 4.2.1.20
   Enzyme_GPR_143_complex => C'-(3-Indolyl)-glycerol 3-phosphate [cytosol] + L-Serine [cytosol] + Enzyme_GPR_143
   Genes: b1260 and b1261

10. tryptophan synthase (indoleglycerol phosphate)_k1, EC 4.2.1.20
   C'-(3-Indolyl)-glycerol 3-phosphate [cytosol] + Enzyme_GPR_143 => Enzyme_GPR_143_complex
   Genes: b1260 and b1261

11. tryptophan synthase (indoleglycerol phosphate)_k2, EC 4.2.1.20
   Enzyme_GPR_143_complex => Glyceraldehyde 3-phosphate [cytosol] + H2O [cytosol] + L-Tryptophan [cytosol] + Enzyme_GPR_143
   Genes: b1260 and b1261

12. tryptophan synthase (indole)_k1, EC 4.2.1.20
   Indole [cytosol] + L-Serine [cytosol] + Enzyme_GPR_143 => Enzyme_GPR_143_complex
   Genes: b1260 and b1261

13. tryptophan synthase (indole)_k1, EC 4.2.1.20
   Enzyme_GPR_143_complex => Indole [cytosol] + L-Serine [cytosol] + Enzyme_GPR_143
   Genes: b1260 and b1261

14. Tryptophanase (L-tryptophan)_k2, EC 4.1.99.1
   Indole [cytosol] + Ammonium [cytosol] + Pyruvate [cytosol] + Enzyme_GPR_1251 => Enzyme_GPR_1251_complex
   Genes: b3708

15. Tryptophanase (L-tryptophan)_k1, EC 4.1.99.1
   Enzyme_GPR_1251_complex => H2O [cytosol] + L-Tryptophan [cytosol] + Enzyme_GPR_1251
   Genes: b3708

16. Tryptophanase (L-tryptophan)_k1, EC 4.1.99.1
   H2O [cytosol] + L-Tryptophan [cytosol] + Enzyme_GPR_1251 => Enzyme_GPR_1251_complex
   Genes: b3708

17. Tryptophanase (L-tryptophan)_k2, EC 4.1.99.1
   Enzyme_GPR_1251_complex => Indole [cytosol] + Ammonium [cytosol] + Pyruvate [cytosol] + Enzyme_GPR_1251
   Genes: b3708

18. tryptophan synthase (indole)_k2, EC 4.2.1.20
   Enzyme_GPR_143_complex => H2O [cytosol] + L-Tryptophan [cytosol] + Enzyme_GPR_143
   Genes: b1260 and b1261

19. tryptophan synthase (indoleglycerol phosphate)_k1, EC 4.2.1.20
   Enzyme_GPR_143_complex => C'-(3-Indolyl)-glycerol 3-phosphate [cytosol] + Enzyme_GPR_143
   Genes: b1260 and b1261

20. tryptophan synthase (indoleglycerol phosphate)_k2, EC 4.2.1.20
   Enzyme_GPR_143_complex => Glyceraldehyde 3-phosphate [cytosol] + Indole [cytosol] + Enzyme_GPR_143
   Genes: b1260 and b1261

21. phosphoribosylanthranilate isomerase (irreversible)_k1, EC 5.3.1.24
   Enzyme_GPR_964_complex => N-(5-Phospho-D-ribosyl)anthranilate [cytosol] + Enzyme_GPR_964
   Genes: b1262

22. phosphoribosylanthranilate isomerase (irreversible)_k2, EC 5.3.1.24
   Enzyme_GPR_964_complex => 1-(2-Carboxyphenylamino)-1-deoxy-D-ribulose 5-phosphate [cytosol] + Enzyme_GPR_964
   Genes: b1262

23. anthranilate synthase_k1, EC 4.1.3.27
   chorismate [cytosol] + L-Glutamine [cytosol] + Enzyme_GPR_144 => Enzyme_GPR_144_complex
   Genes: b1263 and b1264

24. anthranilate synthase_k1, EC 4.1.3.27
   Enzyme_GPR_144_complex => chorismate [cytosol] + L-Glutamine [cytosol] + Enzyme_GPR_144
   Genes: b1263 and b1264

25. chorismate mutase_k1, EC 5.4.99.5
   chorismate [cytosol] + Enzyme_GPR_230 => Enzyme_GPR_230_complex
   Genes: b2599 or b2600

26. chorismate mutase_k1, EC 5.4.99.5
   Enzyme_GPR_230_complex => chorismate [cytosol] + Enzyme_GPR_230
   Genes: b2599 or b2600

27. chorismate mutase_k2, EC 5.4.99.5
   Enzyme_GPR_230_complex => Prephenate [cytosol] + Enzyme_GPR_230
   Genes: b2599 or b2600

28. prephenate dehydrogenase_k1, EC 1.3.1.12
   Nicotinamide adenine dinucleotide [cytosol] + Prephenate [cytosol] + Enzyme_GPR_1113 => Enzyme_GPR_1113_complex
   Genes: b2600

29. prephenate dehydrogenase_k1, EC 1.3.1.12
   Enzyme_GPR_1113_complex => Nicotinamide adenine dinucleotide [cytosol] + Prephenate [cytosol] + Enzyme_GPR_1113
   Genes: b2600

30. prephenate dehydratase_k1, EC 4.2.1.51
   H+ [cytosol] + Prephenate [cytosol] + Enzyme_GPR_1112 => Enzyme_GPR_1112_complex
   Genes: b2599

31. prephenate dehydratase_k1, EC 4.2.1.51
   Enzyme_GPR_1112_complex => H+ [cytosol] + Prephenate [cytosol] + Enzyme_GPR_1112
   Genes: b2599

32. prephenate dehydratase_k2, EC 4.2.1.51
   Enzyme_GPR_1112_complex => CO2 [cytosol] + H2O [cytosol] + Phenylpyruvate [cytosol] + Enzyme_GPR_1112
   Genes: b2599

33. phenylalanine transaminase_k2, EC 2.6.1.58
   L-Glutamate [cytosol] + Phenylpyruvate [cytosol] + Enzyme_GPR_320 => Enzyme_GPR_320_complex
   Genes: b4054 or b0928 or b3770

34. phenylalanine transaminase_k1, EC 2.6.1.58
   Enzyme_GPR_320_complex => 2-Oxoglutarate [cytosol] + L-Phenylalanine [cytosol] + Enzyme_GPR_320
   Genes: b4054 or b0928 or b3770

35. phenylalanine transaminase_k1, EC 2.6.1.58
   2-Oxoglutarate [cytosol] + L-Phenylalanine [cytosol] + Enzyme_GPR_320 => Enzyme_GPR_320_complex
   Genes: b4054 or b0928 or b3770

36. phenylalanine transaminase_k2, EC 2.6.1.58
   Enzyme_GPR_320_complex => L-Glutamate [cytosol] + Phenylpyruvate [cytosol] + Enzyme_GPR_320
   Genes: b4054 or b0928 or b3770

37. tyrosine transaminase_k2, EC 2.6.1.5
   3-(4-Hydroxyphenyl)pyruvate [cytosol] + L-Glutamate [cytosol] + Enzyme_GPR_321 => Enzyme_GPR_321_complex
   Genes: b4054 or b0928

38. tyrosine transaminase_k1, EC 2.6.1.5
   Enzyme_GPR_321_complex => 2-Oxoglutarate [cytosol] + L-Tyrosine [cytosol] + Enzyme_GPR_321
   Genes: b4054 or b0928

39. tyrosine transaminase_k1, EC 2.6.1.5
   2-Oxoglutarate [cytosol] + L-Tyrosine [cytosol] + Enzyme_GPR_321 => Enzyme_GPR_321_complex
   Genes: b4054 or b0928

40. tyrosine transaminase_k2, EC 2.6.1.5
   Enzyme_GPR_321_complex => 3-(4-Hydroxyphenyl)pyruvate [cytosol] + L-Glutamate [cytosol] + Enzyme_GPR_321
   Genes: b4054 or b0928

41. prephenate dehydrogenase_k2, EC 1.3.1.12
   Enzyme_GPR_1113_complex => 3-(4-Hydroxyphenyl)pyruvate [cytosol] + CO2 [cytosol] + Nicotinamide adenine dinucleotide - reduced [cytosol] + Enzyme_GPR_1113
   Genes: b2600

42. anthranilate synthase_k2, EC 4.1.3.27
   Enzyme_GPR_144_complex => Anthranilate [cytosol] + L-Glutamate [cytosol] + H+ [cytosol] + Pyruvate [cytosol] + Enzyme_GPR_144
   Genes: b1263 and b1264

43. chorismate synthase_k1, EC 4.2.3.5
   5-O-(1-Carboxyvinyl)-3-phosphoshikimate [cytosol] + Enzyme_GPR_1076 => Enzyme_GPR_1076_complex
   Genes: b2329

44. chorismate synthase_k1, EC 4.2.3.5
   Enzyme_GPR_1076_complex => 5-O-(1-Carboxyvinyl)-3-phosphoshikimate [cytosol] + Enzyme_GPR_1076
   Genes: b2329

45. 3-phosphoshikimate 1-carboxyvinyltransferase_k2, EC 2.5.1.19
   5-O-(1-Carboxyvinyl)-3-phosphoshikimate [cytosol] + Phosphate [cytosol] + Enzyme_GPR_917 => Enzyme_GPR_917_complex
   Genes: b0908

46. 3-phosphoshikimate 1-carboxyvinyltransferase_k1, EC 2.5.1.19
   Enzyme_GPR_917_complex => Phosphoenolpyruvate [cytosol] + Shikimate 5-phosphate [cytosol] + Enzyme_GPR_917
   Genes: b0908

47. 3-phosphoshikimate 1-carboxyvinyltransferase_k1, EC 2.5.1.19
   Phosphoenolpyruvate [cytosol] + Shikimate 5-phosphate [cytosol] + Enzyme_GPR_917 => Enzyme_GPR_917_complex
   Genes: b0908

48. 3-phosphoshikimate 1-carboxyvinyltransferase_k2, EC 2.5.1.19
   Enzyme_GPR_917_complex => 5-O-(1-Carboxyvinyl)-3-phosphoshikimate [cytosol] + Phosphate [cytosol] + Enzyme_GPR_917
   Genes: b0908

49. 3-deoxy-D-arabino-heptulosonate 7-phosphate synthetase_k1, EC 4.1.2.15
   D-Erythrose 4-phosphate [cytosol] + H2O [cytosol] + Phosphoenolpyruvate [cytosol] + Enzyme_GPR_231 => Enzyme_GPR_231_complex
   Genes: b2601 or b0754 or b1704

50. 3-deoxy-D-arabino-heptulosonate 7-phosphate synthetase_k1, EC 4.1.2.15
   Enzyme_GPR_231_complex => D-Erythrose 4-phosphate [cytosol] + H2O [cytosol] + Phosphoenolpyruvate [cytosol] + Enzyme_GPR_231
   Genes: b2601 or b0754 or b1704

51. 3-deoxy-D-arabino-heptulosonate 7-phosphate synthetase_k2, EC 4.1.2.15
   Enzyme_GPR_231_complex => 2-Dehydro-3-deoxy-D-arabino-heptonate 7-phosphate [cytosol] + Phosphate [cytosol] + Enzyme_GPR_231
   Genes: b2601 or b0754 or b1704

52. 3-dehydroquinate synthase_k1, EC 4.2.3.4
   2-Dehydro-3-deoxy-D-arabino-heptonate 7-phosphate [cytosol] + Enzyme_GPR_1197 => Enzyme_GPR_1197_complex
   Genes: b3389

53. 3-dehydroquinate synthase_k1, EC 4.2.3.4
   Enzyme_GPR_1197_complex => 2-Dehydro-3-deoxy-D-arabino-heptonate 7-phosphate [cytosol] + Enzyme_GPR_1197
   Genes: b3389

54. 3-dehydroquinate synthase_k2, EC 4.2.3.4
   Enzyme_GPR_1197_complex => 3-Dehydroquinate [cytosol] + Phosphate [cytosol] + Enzyme_GPR_1197
   Genes: b3389

55. 3-dehydroquinate dehydratase, irreversible_k1, EC 4.2.1.10
   3-Dehydroquinate [cytosol] + Enzyme_GPR_1005 => Enzyme_GPR_1005_complex
   Genes: b1693

56. 3-dehydroquinate dehydratase, irreversible_k1, EC 4.2.1.10
   Enzyme_GPR_1005_complex => 3-Dehydroquinate [cytosol] + Enzyme_GPR_1005
   Genes: b1693

57. Quinate dehydrogenase_k2, EC 1.1.1.24, 1.1.1.282
   3-Dehydroquinate [cytosol] + 2 H+ [cytosol] + Nicotinamide adenine dinucleotide - reduced [cytosol] + Enzyme_GPR_1004 => Enzyme_GPR_1004_complex
   Genes: b1692

58. Quinate dehydrogenase_k1, EC 1.1.1.24, 1.1.1.282
   Enzyme_GPR_1004_complex => Nicotinamide adenine dinucleotide [cytosol] + Quinate [cytosol] + Enzyme_GPR_1004
   Genes: b1692

59. Quinate dehydrogenase_k1, EC 1.1.1.24, 1.1.1.282
   Nicotinamide adenine dinucleotide [cytosol] + Quinate [cytosol] + Enzyme_GPR_1004 => Enzyme_GPR_1004_complex
   Genes: b1692

60. Quinate dehydrogenase_k2, EC 1.1.1.24, 1.1.1.282
   Enzyme_GPR_1004_complex => 3-Dehydroquinate [cytosol] + 2 H+ [cytosol] + Nicotinamide adenine dinucleotide - reduced [cytosol] + Enzyme_GPR_1004
   Genes: b1692

61. 3-dehydroquinate dehydratase, irreversible_k2, EC 4.2.1.10
   Enzyme_GPR_1005_complex => 3-Dehydroshikimate [cytosol] + H2O [cytosol] + Enzyme_GPR_1005
   Genes: b1693

62. shikimate dehydrogenase_k1, EC 1.1.1.25
   3-Dehydroshikimate [cytosol] + H+ [cytosol] + Nicotinamide adenine dinucleotide phosphate - reduced [cytosol] + Enzyme_GPR_169 => Enzyme_GPR_169_complex
   Genes: b1692 or b3281

63. shikimate dehydrogenase_k1, EC 1.1.1.25
   Enzyme_GPR_169_complex => 3-Dehydroshikimate [cytosol] + H+ [cytosol] + Nicotinamide adenine dinucleotide phosphate - reduced [cytosol] + Enzyme_GPR_169
   Genes: b1692 or b3281

64. shikimate dehydrogenase_k2, EC 1.1.1.25
   Nicotinamide adenine dinucleotide phosphate [cytosol] + Shikimate [cytosol] + Enzyme_GPR_169 => Enzyme_GPR_169_complex
   Genes: b1692 or b3281

65. shikimate dehydrogenase_k2, EC 1.1.1.25
   Enzyme_GPR_169_complex => Nicotinamide adenine dinucleotide phosphate [cytosol] + Shikimate [cytosol] + Enzyme_GPR_169
   Genes: b1692 or b3281

66. shikimate kinase_k1, EC 2.7.1.71
   ATP [cytosol] + Shikimate [cytosol] + Enzyme_GPR_276 => Enzyme_GPR_276_complex
   Genes: b3390 or b0388

67. shikimate kinase_k1, EC 2.7.1.71
   Enzyme_GPR_276_complex => ATP [cytosol] + Shikimate [cytosol] + Enzyme_GPR_276
   Genes: b3390 or b0388

68. shikimate kinase_k2, EC 2.7.1.71
   Enzyme_GPR_276_complex => ADP [cytosol] + H+ [cytosol] + Shikimate 5-phosphate [cytosol] + Enzyme_GPR_276
   Genes: b3390 or b0388

69. chorismate synthase_k2, EC 4.2.3.5
   Enzyme_GPR_1076_complex => chorismate [cytosol] + Phosphate [cytosol] + Enzyme_GPR_1076
   Genes: b2329

70. phospho-L-tyrosine phosphatase (periplasmic)_k1
   H2O [periplasm] + Phosphotyrosine [periplasm] + Enzyme_GPR_1318 => Enzyme_GPR_1318_complex
   Genes: b4055

71. phospho-L-tyrosine phosphatase (periplasmic)_k1
   Enzyme_GPR_1318_complex => H2O [periplasm] + Phosphotyrosine [periplasm] + Enzyme_GPR_1318
   Genes: b4055

72. phospho-L-tyrosine phosphatase (periplasmic)_k2
   Enzyme_GPR_1318_complex => Phosphate [periplasm] + L-Tyrosine [periplasm] + Enzyme_GPR_1318
   Genes: b4055

Genes: b1263, b1264, b2599, b2600, b2329, b2601, b0754, b1704, b3389, b1693, b1262, b4054, b0928, b3770, b0908, b1692, b3281, b3390, b0388, b3708, b1260, b1261, b4055